Cardiolipin Biosynthesis CL(i-12:0/a-15:0/16:0/16:0) (SMP0414529)

Organism: Mus musculus
Category: Metabolite Pathway / Metabolic

Summary
Cardiolipin (CL) is an important component of the inner mitochondrial membrane where it constitutes about 20% of the total lipid composition. It is essential for the optimal function of numerous enzymes that are involved in mitochondrial energy metabolism (Wikipedia). Cardiolipin biosynthesis occurs mainly in the mitochondria, but there also exists an alternative synthesis route for CDP-diacylglycerol that takes place in the endoplasmic reticulum. This second route may supplement this pathway. All membrane-localized enzymes are coloured dark green in the image. First, dihydroxyacetone phosphate (or glycerone phosphate) from glycolysis is used by the cytosolic enzyme glycerol-3-phosphate dehydrogenase [NAD(+)] to synthesize sn-glycerol 3-phosphate. Second, the mitochondrial outer membrane enzyme glycerol-3-phosphate acyltransferase esterifies an acyl-group to the sn-1 position of sn-glycerol 3-phosphate to form 1-acyl-sn-glycerol 3-phosphate (lysophosphatidic acid or LPA). Third, the enzyme 1-acyl-sn-glycerol-3-phosphate acyltransferase converts LPA into phosphatidic acid (PA or 1,2-diacyl-sn-glycerol 3-phosphate) by esterifying an acyl-group to the sn-2 position of the glycerol backbone. PA is then transferred to the inner mitochondrial membrane to continue cardiolipin synthesis. Fourth, magnesium-dependent phosphatidate cytidylyltransferase catalyzes the conversion of PA into CDP-diacylglycerol. Fifth, CDP-diacylglycerol--glycerol-3-phosphate 3-phosphatidyltransferase synthesizes phosphatidylglycerophosphate (PGP). Sixth, phosphatidylglycerophosphatase and protein-tyrosine phosphatase dephosphorylates PGP to form phosphatidylglycerol (PG). Last, cardiolipin synthase catalyzes the synthesis of cardiolipin by transferring a phosphatidyl group from a second CDP-diacylglycerol to PG. It requires a divalent metal cation cofactor.

References
PMID 3027100, PMID 3755721, PMID 3015943, PMID 1721057, PMID 16682971, PMID 16141072